Two-component system - Leifsonia sp. ZF2019
KEGG pathway leiz02020
Organism: Leifsonia sp. ZF2019 (Prokaryotes > Bacteria > Actinomycetota > Leifsonia)
Genes are placed on KEGG's reference pathway by orthology. The organism may not use every step.
Only part of this genome's gene assignments is listed here.
Class: Environmental Information Processing > Signal transduction

Two-component signal transduction systems enable bacteria to sense, respond, and adapt to changes in their environment or in their intracellular state. Each two-component system consists of a sensor protein-histidine kinase (HK) and a response regulator (RR). In the prototypical two-component pathway, the sensor HK phosphorylates its own conserved His residue in response to a signal(s) in the environment. Subsequently, the phosphoryl group of HK is transferred onto a specific Asp residue on the RR. The activated RR can then effect changes in cellular physiology, often by regulating gene expression. Two-component pathways thus often enable cells to sense and respond to stimuli by inducing changes in transcription.

## Genes
* IT072_10295: cytochrome ubiquinol oxidase subunit I [K00425; EC 7.1.1.7]
* cydB (IT072_10300): cytochrome bd ubiquinol oxidase subunit II [K00426; EC 7.1.1.7]
* phoA (IT072_19760): alkaline phosphatase [K01077; EC 3.1.3.1]
* glsA (IT072_17755): glutaminase [K01425; EC 3.5.1.2]
* kdpA (IT072_12190): potassium-transporting ATPase potassium-binding subunit [K01546]
* kdpB (IT072_12195): potassium-transporting ATPase ATP-binding subunit [K01547; EC 7.2.2.6]
* kdpC (IT072_12200): potassium-transporting ATPase KdpC subunit [K01548]
* wecB (IT072_03425): UDP-N-acetylglucosamine 2-epimerase (non-hydrolysing) [K01791; EC 5.1.3.14]
* glnA (IT072_12130): glutamine synthetase [K01915; EC 6.3.1.2]
* glnA (IT072_12150): glutamine synthetase [K01915; EC 6.3.1.2]
* pstS (IT072_15350): phosphate transport system substrate-binding protein [K02040]
* dnaA (IT072_00005): (GenBank) chromosomal replication initiator protein DnaA [K02313]
* csrA (IT072_19915): carbon storage regulator [K03563]
